De Novo Triacylglycerol Biosynthesis TG(21:0/17:0/i-22:0) (SMP0109537, PW110580)

Organism: Bos taurus
Category: Metabolic

Summary
A triglyceride (TG, triacylglycerol, TAG, or triacylglyceride) is an ester derived from glycerol and three fatty acids. Triglycerides are the main constituents of body fat in humans and other animals, as well as vegetable fat. They are also present in the blood to enable the bidirectional transference of adipose fat and blood glucose from the liver, and are a major component of human skin oils (Wikipedia). De novo biosynthesis of triglycerides is also known as the phosphatidic acid pathway, and it is mainly associated with the liver and adipose tissue. All membrane-localized enzymes are coloured dark green in the image. First, dihydroxyacetone phosphate (or glycerone phosphate) from glycolysis is used by the cytosolic enzyme glycerol-3-phosphate dehydrogenase [NAD(+)] to synthesize sn-glycerol 3-phosphate. Second, the mitochondrial outer membrane enzyme glycerol-3-phosphate acyltransferase esterifies an acyl-group to the sn-1 position of sn-glycerol 3-phosphate to form 1-acyl-sn-glycerol 3-phosphate (lysophosphatidic acid or LPA). The next three steps are localized to the endoplasmic reticulum membrane. The enzyme 1-acyl-sn-glycerol-3-phosphate acyltransferase converts LPA into phosphatidic acid (1,2-diacyl-sn-glycerol 3-phosphate) by esterifying an acyl-group to the sn-2 position of the glycerol backbone. Next, magnesium-dependent phosphatidate phosphatase catalyzes the conversion of phosphatidic acid into diacylglycerol. Last, the enzyme diacylglycerol O-acyltransferase synthesizes triacylglycerol from diacylglycerol and a fatty acyl-CoA.

Proteins
Glycerol-3-phosphate dehydrogenase [NAD(+)], cytoplasmic (GPD1, Q5EA88); Dihydroxyacetone phosphate acyltransferase (GNPAT, A4IF87); Lipin 1 (LPIN1, E1BPE8); Diacylglycerol O-acyltransferase 1 (DGAT1, Q8MK44); 1-acyl-sn-glycerol-3-phosphate acyltransferase alpha (AGPAT1, Q95JH2)

Metabolites
Coenzyme A; DG(21:0/17:0/0:0); Dihydroxyacetone phosphate; Glycerol 3-phosphate; Heneicosanoyl-CoA; Heptadecanoyl-CoA; Hydrogen Ion; Isodocosanoyl-CoA; LPA(21:0/0:0); NAD; NADH; PA(21:0/17:0); Phosphate; TG(21:0/17:0/i-22:0); Water

Steps
1. NADH + Dihydroxyacetone phosphate + Hydrogen Ion => NAD + Glycerol 3-phosphate; catalysed by Glycerol-3-phosphate dehydrogenase [NAD(+)], cytoplasmic (GPD1)
2. Heneicosanoyl-CoA + Glycerol 3-phosphate => Coenzyme A + LPA(21:0/0:0); catalysed by Dihydroxyacetone phosphate acyltransferase (GNPAT)
3. Transport: LPA(21:0/0:0) [Mitochondrial Outer Membrane] => LPA(21:0/0:0) [Endoplasmic Reticulum Membrane]
4. Heptadecanoyl-CoA + LPA(21:0/0:0) => Coenzyme A + PA(21:0/17:0); catalysed by 1-acyl-sn-glycerol-3-phosphate acyltransferase alpha (AGPAT1)
5. PA(21:0/17:0) + Water => DG(21:0/17:0/0:0) + Phosphate; catalysed by Lipin 1 (LPIN1)
6. DG(21:0/17:0/0:0) + Isodocosanoyl-CoA => Coenzyme A + TG(21:0/17:0/i-22:0); catalysed by Diacylglycerol O-acyltransferase 1 (DGAT1)

Linked pathways
Glycolysis via Dihydroxyacetone phosphate